Pathway: Aminobenzoate degradation - Amycolatopsis mediterranei RB
KEGG pathway amz00627
Organism: Amycolatopsis mediterranei RB (Prokaryotes > Bacteria > Actinomycetota > Amycolatopsis)
Derived from the reference map by orthology, which does not show that the pathway is active here.
Class: Metabolism > Xenobiotics biodegradation and metabolism

Reactions
  Anthranilate => Anthraniloyl-CoA. ATP + Anthranilate + CoA <=> AMP + Diphosphate + Anthraniloyl-CoA (R00982, EC 6.2.1.32). Catalysed by 2-aminobenzoate-CoA ligase: acs (B737_3321).
  Anthraniloyl-CoA => 2-Amino-5-oxocyclohex-1-enecarbonyl-CoA. Anthraniloyl-CoA + Oxygen + 2 NADH + 2 H+ <=> 2-Amino-5-oxocyclohex-1-enecarbonyl-CoA + H2O + 2 NAD+ (R03998, EC 1.14.13.40). Catalysed by anthraniloyl-CoA monooxygenase: B737_8238.
  Anthraniloyl-CoA => 2-Amino-5-oxocyclohex-1-enecarbonyl-CoA. Anthraniloyl-CoA + Oxygen + 2 NADPH + 2 H+ <=> 2-Amino-5-oxocyclohex-1-enecarbonyl-CoA + H2O + 2 NADP+ (R03999, EC 1.14.13.40). Catalysed by anthraniloyl-CoA monooxygenase: B737_8238.
  Benzoyl phosphate => Benzoate. Benzoyl phosphate + H2O <=> Benzoate + Orthophosphate (R01421, EC 3.6.1.7). Catalysed by acylphosphatase: acyP (B737_1888).
  4-Hydroxybenzaldehyde => 4-Hydroxybenzoate. 4-Hydroxybenzaldehyde + NAD+ + H2O <=> 4-Hydroxybenzoate + NADH + H+ (R01293, EC 1.2.1.28). Catalysed by benzaldehyde dehydrogenase (NAD): xylC (B737_6469).
  4-Hydroxyphenylglyoxylate => 4-Hydroxybenzaldehyde. 4-Hydroxyphenylglyoxylate <=> 4-Hydroxybenzaldehyde + CO2 (R02672, EC 4.1.1.7). Catalysed by benzoylformate decarboxylase: mdlC (B737_8408).
  alpha-Oxo-benzeneacetic acid => Benzaldehyde. alpha-Oxo-benzeneacetic acid <=> Benzaldehyde + CO2 (R01764, EC 4.1.1.7). Catalysed by benzoylformate decarboxylase: mdlC.
  Benzaldehyde => Benzoate. Benzaldehyde + NAD+ + H2O <=> Benzoate + NADH + H+ (R01419, EC 1.2.1.28). Catalysed by benzaldehyde dehydrogenase (NAD): xylC.
  Crotonoyl-CoA => (S)-3-Hydroxybutanoyl-CoA. (S)-3-Hydroxybutanoyl-CoA <=> Crotonoyl-CoA + H2O (R03026, EC 4.2.1.17). Catalysed by enoyl-CoA hydratase: paaG (B737_0541), paaG (B737_1604).
  Thiobenzamide => Thiobenzamide S-oxide. Thiobenzamide + Oxygen + NADPH + H+ <=> Thiobenzamide S-oxide + NADP+ + H2O (R07836, EC 1.14.13.-). Catalysed by monooxygenase: B737_4437, B737_5885.
  Thiobenzamide S-oxide => Thiobenzamide S,S-dioxide. Thiobenzamide S-oxide + NADPH + H+ + Oxygen <=> Thiobenzamide S,S-dioxide + NADP+ + H2O (R07837, EC 1.14.13.-). Catalysed by monooxygenase: B737_4437, B737_5885.
  Benzamide => Benzoate. Benzamide + H2O <=> Benzoate + Ammonia (R05590, EC 3.5.1.4). Catalysed by amidase: amiE (B737_5753), amiE (B737_7262), amiE (B737_1215), amiE (B737_0411), B737_4175.
